blankName (saracardoso/Metabolic_Models): Vitamin A metabolism
Organism: Homo sapiens
6 reactions and 7 genes.

reaction | equation | compartment | EC | gene rule | PMID
MAR01501: Lecithin Retinol Acyltransferase | PC-LD pool + retinol -> 2-lysolecithin pool + retinyl-ester | cytosol | - | LRAT | 14596594, 1503811, 15474300
MAR01506: Lecithin Retinol Acyltransferase (11-Cis) | 11-cis-retinol + PC-LD pool -> 2-lysolecithin pool + retinyl-ester | cytosol | 1.14.14.1 | - | 1503811 Closed in the default model.
MAR01507: Lecithin Retinol Acyltransferase (9-Cis) | 9-cis-retinol + PC-LD pool -> 2-lysolecithin pool + Fatty Acid 9-Cis-Retinol | cytosol | 5.4.99.7 | - | 1503811 Closed in the default model.
MAR01690: Retinol Dehydrogenase (9-Cis, NADPH) | 9-cis-retinol + NADP+ -> 9-cis-retinal + H+ + NADPH | cytosol | 1.1.1.105 | RDH11 or RDH8 or RDH12 or RDH13 or SDR16C5 or RDH14 | 12226107, 12372410, 12435598, 1503811, 15258582, 15322982 Closed in the default model.
MAR02993: RE1906C | 9-cis-retinal + H+ + NADPH + O2 -> 4-OH-retinal + H2O + NADP+ | cytosol | 2.5.1.18 | - | 9647871 Closed in the default model.
MAR02960: RE1905C | 11-cis-retinal + H+ + NADPH + O2 -> 4-OH-9-cis-retinal + H2O + NADP+ | cytosol | 2.5.1.18 | - | 9647871

Genes: LRAT, RDH11, RDH8, RDH12, RDH13, SDR16C5, RDH14